Aminoacyl-tRNA biosynthesis in Natronomonas pharaonis (strain ATCC 35678 / DSM 2160)
Subsystem of Path2Models BMID000000141430, a genome-scale metabolic model of Natronomonas pharaonis (strain ATCC 35678 / DSM 2160). It holds 25 reactions and 48 genes.
The model assigns no subsystems; reactions are grouped by the KEGG pathway of their KEGG reaction, so a group may be only a fragment of its pathway. Arrows are two-way because the pipeline did not curate directions.

1. L-Cysteine:tRNA(Cys) ligase (AMP-forming) (MNXR55176_i), EC 6.1.1.16
   H(+) + ATP + L-cysteine zwitterion + tRNA(Cys) <=> diphosphate(3-) + AMP + L-cysteinyl-tRNA(Cys)  (intracellular)
   Genes: cysS [NP4440A] or MetaCyc_GJX0_2252_MONOMER
   KEGG R03650

2. L-glutamate:tRNA(Glu) ligase (AMP-forming) (MNXR48752_i), EC 6.1.1.17, 6.1.1.24
   ATP + L-glutamate + tRNA(Glu) <=> diphosphate(3-) + AMP + L-glutamyl-tRNA(Glu)  (intracellular)
   Genes: NP_RS09120 [NP3694A] or MetaCyc_GJX0_1874_MONOMER
   KEGG R05578

3. Glu-tRNA(Gln):L-glutamine amido-ligase(ADP-forming) (MNXR59559_i), EC 6.3.5.7
   H2O + ATP + L-glutamine zwitterion + L-glutamyl-tRNA(Glu) <=> 2 H(+) + ADP + L-glutamate + Gln-tRNA(Gln) + phosphate  (intracellular)
   Genes: gatB [NP1220A] or gatC [NP1454A] or gatA [NP1456A] or gatD [NP2492A] or gatE [NP3774A] or MetaCyc_GJX0_627_MONOMER or MetaCyc_GJX0_745_MONOMER or MetaCyc_GJX0_746_MONOMER or MetaCyc_GJX0_1264_MONOMER or MetaCyc_GJX0_1916_MONOMER
   KEGG R03905

4. L-Glutamine:tRNA(Gln) ligase (AMP-forming) (MNXR35885_i), EC 6.1.1.18
   H(+) + diphosphate(3-) + AMP + Gln-tRNA(Gln) <=> ATP + L-glutamine zwitterion + tRNA(Gln)  (intracellular)
   KEGG R03652

5. Asp-tRNA(Asn):L-glutamine amido-ligase (ADP-forming) (MNXR36000_i), EC 6.3.5.6
   H2O + ATP + L-glutamine zwitterion + L-aspartyl-tRNA(Asn) <=> 2 H(+) + ADP + L-glutamate + Asn-tRNA(Asn) + phosphate  (intracellular)
   Genes: gatB [NP1220A] or gatC [NP1454A] or gatA [NP1456A] or MetaCyc_GJX0_745_MONOMER or MetaCyc_GJX0_1264_MONOMER or MetaCyc_GJX0_1916_MONOMER
   KEGG R04212

6. L-Asparagine:tRNA(Asn) ligase (AMP-forming) (MNXR48605_i), EC 6.1.1.22
   H(+) + diphosphate(3-) + AMP + Asn-tRNA(Asn) <=> L-asparagine zwitterion + ATP + tRNA(Asn)  (intracellular)
   KEGG R03648

7. L-Aspartate:tRNAAsp ligase (AMP-forming) (MNXR48604_i), EC 6.1.1.-, 6.1.1.23
   ATP + L-aspartate(1-) + tRNA(Asn) <=> diphosphate(3-) + AMP + L-aspartyl-tRNA(Asn)  (intracellular)
   Genes: MetaCyc_GJX0_601_MONOMER
   KEGG R03647

8. L-Aspartate:tRNA(Asp) ligase (AMP-forming) (MNXR55086_i), EC 6.1.1.12, 6.1.1.23
   ATP + L-aspartate(1-) + tRNA(Asp) <=> diphosphate(3-) + AMP + L-aspartyl-tRNA(Asn)  (intracellular)
   Genes: aspS [NP1168A] or MetaCyc_GJX0_601_MONOMER
   KEGG R05577

9. L-Isoleucine:tRNA(Ile) ligase (AMP-forming) (MNXR48610_i), EC 6.1.1.5
   H(+) + diphosphate(3-) + AMP + L-isoleucyl-tRNA(Ile) <=> L-isoleucine zwitterion + ATP + tRNA(Ile)  (intracellular)
   Genes: ileS [NP0610A] or MetaCyc_GJX0_315_MONOMER
   KEGG R03656

10. L-Histidine:tRNA(His) ligase (AMP-forming) (MNXR48609_i), EC 6.1.1.21
   H(+) + diphosphate(3-) + AMP + L-histidyl-tRNA(His) <=> L-histidine zwitterion + ATP + tRNA(His)  (intracellular)
   Genes: hisS [NP5044A] or MetaCyc_GJX0_2557_MONOMER
   KEGG R03655

11. L-Phenylalanine:tRNA(Ala) ligase (AMP-forming) (MNXR48614_i), EC 6.1.1.20
   H(+) + diphosphate(3-) + AMP + L-phenylalanyl-tRNA(Phe) <=> ATP + tRNA(Phe) + L-phenylalanine  (intracellular)
   Genes: pheT [NP0694A] or pheS [NP0696A] or MetaCyc_GJX0_358_MONOMER or MetaCyc_GJX0_359_MONOMER
   KEGG R03660

12. L-Arginine:tRNA(Arg) ligase (AMP-forming) (MNXR48603_i), EC 6.1.1.19
   2 H(+) + diphosphate(3-) + AMP + Arg-tRNA(Arg) <=> ATP + L-argininium(1+) + tRNA(Arg)  (intracellular)
   Genes: argS [NP0066A] or MetaCyc_GJX0_34_MONOMER
   KEGG R03646

13. glycine:tRNA(Gly) ligase (AMP-forming) (MNXR48608_i), EC 6.1.1.14
   H(+) + diphosphate(3-) + AMP + glycyl-tRNA(Gly) <=> glycine + ATP + tRNA(Gly)  (intracellular)
   Genes: glyS [NP0328A] or MetaCyc_GJX0_170_MONOMER
   KEGG R03654

14. L-Serine:tRNA(Ser) ligase (AMP-forming) (MNXR48615_i), EC 6.1.1.11
   H(+) + diphosphate(3-) + AMP + L-seryl-tRNA(Ser) <=> ATP + L-serine + tRNA(Ser)  (intracellular)
   Genes: serS [NP1692A] or MetaCyc_GJX0_864_MONOMER
   KEGG R03662

15. L-serine:tRNASec ligase (AMP-forming) (MNXR60695_i), EC 6.1.1.11
   H(+) + ATP + L-serine + tRNA(Sec) <=> diphosphate(3-) + AMP + L-seryl-tRNA(Sec)  (intracellular)
   Genes: serS [NP1692A] or MetaCyc_GJX0_864_MONOMER
   KEGG R08218

16. L-Methionine:tRNAMet ligase (AMP-forming) (MNXR48613_i), EC 6.1.1.10
   H(+) + diphosphate(3-) + AMP + Met-tRNA(Met) <=> ATP + L-methionine zwitterion + tRNA(Met)  (intracellular)
   Genes: metG [NP1192A] or MetaCyc_GJX0_613_MONOMER
   KEGG R03659

17. L-Valine:tRNAVal ligase (AMP-forming) (MNXR50045_i), EC 6.1.1.9
   H(+) + diphosphate(3-) + AMP + L-valyl-tRNA(Val) <=> L-valine zwitterion + ATP + tRNA(Val)  (intracellular)
   Genes: NP_RS00725 [NP0288A] or MetaCyc_GJX0_145_MONOMER
   KEGG R03665

18. L-Alanine:tRNA(Ala) ligase (AMP-forming) (MNXR39686_i), EC 6.1.1.7
   H(+) + diphosphate(3-) + AMP + Ala-tRNA(Ala) <=> ATP + L-alanine zwitterion + tRNA(Ala)  (intracellular)
   Genes: alaS [NP0710A] or MetaCyc_GJX0_366_MONOMER
   KEGG R03038

19. L-Lysine:tRNALys ligase (AMP-forming) (MNXR55679_i), EC 6.1.1.6
   H(+) + ATP + L-lysinium(1+) + MNXM95609 <=> diphosphate(3-) + AMP + L-lysyl-tRNA(Lys)  (intracellular)
   Genes: lysS [NP2270A] or MetaCyc_GJX0_1153_MONOMER
   KEGG R03658

20. L-Leucine:tRNA(Leu) ligase (AMP-forming) (MNXR48611_i), EC 6.1.1.4
   H(+) + diphosphate(3-) + AMP + Leu-tRNA(Leu) <=> L-leucine zwitterion + ATP + tRNA(Leu)  (intracellular)
   Genes: leuS [NP0452A] or MetaCyc_GJX0_235_MONOMER
   KEGG R03657

21. L-Threonine:tRNA(Thr) ligase (AMP-forming) (MNXR48616_i), EC 6.1.1.3
   H(+) + diphosphate(3-) + AMP + L-threonyl-tRNA(Thr) <=> L-threonine zwitterion + ATP + tRNA(Thr)  (intracellular)
   Genes: thrS [NP2410A] or MetaCyc_GJX0_1223_MONOMER
   KEGG R03663

22. L-Tryptophan -tRNA(Trp) ligase (AMP-forming) (MNXR48617_i), EC 6.1.1.2
   H(+) + diphosphate(3-) + AMP + L-tryptophyl-tRNA(Trp) <=> ATP + tRNA(Trp) + L-tryptophan zwitterion  (intracellular)
   Genes: NP_RS01145 [NP0442A] or MetaCyc_GJX0_230_MONOMER
   KEGG R03664

23. L-Tyrosine:tRNA(Tyr) ligase (AMP-forming) (MNXR39679_i), EC 6.1.1.1
   H(+) + diphosphate(3-) + AMP + L-tyrosyl-tRNA(Tyr) <=> ATP + L-tyrosine zwitterion + tRNA(Tyr)  (intracellular)
   Genes: NP_RS06935 [NP2810A] or MetaCyc_GJX0_1426_MONOMER
   KEGG R02918

24. L-proline:tRNA(Pro) ligase (AMP-forming) (MNXR39691_i), EC 6.1.1.15
   H(+) + diphosphate(3-) + AMP + L-prolyl-tRNA(Pro) <=> L-proline + ATP + tRNA(Pro)  (intracellular)
   Genes: proS [NP1796A] or MetaCyc_GJX0_916_MONOMER
   KEGG R03661

25. L-Glutamate:tRNA(Gln) ligase (AMP-forming) (MNXR59509_i), EC 6.1.1.24
   H(+) + ATP + tRNA(Gln) + L-glutamate <=> diphosphate(3-) + AMP + L-glutamyl-tRNA(Glu)  (intracellular)
   KEGG R03651

Genes: NP_RS09120, MetaCyc_GJX0_1874_MONOMER, ileS, MetaCyc_GJX0_315_MONOMER, hisS, MetaCyc_GJX0_2557_MONOMER, pheT, pheS, MetaCyc_GJX0_358_MONOMER, MetaCyc_GJX0_359_MONOMER, argS, MetaCyc_GJX0_34_MONOMER, cysS, MetaCyc_GJX0_2252_MONOMER, glyS, MetaCyc_GJX0_170_MONOMER, aspS, MetaCyc_GJX0_601_MONOMER, serS, MetaCyc_GJX0_864_MONOMER, metG, MetaCyc_GJX0_613_MONOMER, NP_RS00725, MetaCyc_GJX0_145_MONOMER, alaS, MetaCyc_GJX0_366_MONOMER, lysS, MetaCyc_GJX0_1153_MONOMER, leuS, MetaCyc_GJX0_235_MONOMER, thrS, MetaCyc_GJX0_1223_MONOMER, NP_RS01145, MetaCyc_GJX0_230_MONOMER, NP_RS06935, MetaCyc_GJX0_1426_MONOMER, proS, MetaCyc_GJX0_916_MONOMER, gatB, gatC, gatA, gatD, gatE, MetaCyc_GJX0_627_MONOMER, MetaCyc_GJX0_745_MONOMER, MetaCyc_GJX0_746_MONOMER, MetaCyc_GJX0_1264_MONOMER, MetaCyc_GJX0_1916_MONOMER